One subsystem of MCF7model_modified (SysBioChalmers/EnzymeConstrained_humanModels), a genome-scale metabolic model of Homo sapiens: 6 reactions and 13 genes.

1. HMR_3955, EC 4.2.1.1
   CO2 + H2O => H+ + HCO3-  (cytosol)
   Genes: CA12 or CA2 or NAE1 or CA4 or CA5B or CA8

2. HMR_3984, EC 1.11.1.6
   2 H2O2 => 2 H2O + O2  (peroxisome)
   Genes: CAT or ABTB2

3. HMR_4201, EC 1.11.1.6, 1.11.1.7
   H2O2 + methanol => formaldehyde + 2 H2O  (cytosol)
   Genes: PRDX6 or CAT or PXDN

4. HMR_4202, EC 1.1.1.244
   methanol + NAD+ => formaldehyde + H+ + NADH  (cytosol)
   Genes: ADHFE1 or PTGR3 or ADH5

5. HMR_5363, EC 3.6.1.25
   H2O + triphosphate => Pi + PPi  (cytosol)

6. HMR_8617
   H2O + triphosphate => Pi + PPi  (mitochondria)

Subsystem: Miscellaneous